Protein modification in Homo sapiens
Subsystem of genericHuman (SysBioChalmers/LiverCellMetabolismSimulation), a genome-scale metabolic model of Homo sapiens. It holds 10 reactions and 208 genes.

1. HMR_7282
   asparagine => [protein]-L-asparagine + H2O  (cytosol)

2. HMR_7616
   tyrosine => [protein]-L-tyrosine + H2O  (cytosol)

3. HMR_7617, EC 2.7.10.1, 2.7.10.2, 2.7.12.1, 2.7.12.2
   [protein]-L-tyrosine + ATP => [protein]-tyrosine-phosphate + ADP  (cytosol)
   Genes: FGR or MATK or DYRK4 or BTK or FYN or CLK1 or INSRR or MUSK or MAP2K3 or FLT4 or EPHA3 or ROS1 or STYK1 or TNK2 or LTK or ERBB3 or MAP2K4 or TIE1 or FGFR2 or FGFR3 or TESK2 or EPHA8 or TXK or MAP2K7 or FGFR1 or EPHA6 or TYRO3 or JAK2 or ABL1 or PTK6 or HCK or BMX or FLT1 or CSK or DYRK1B or TYK2 or JAK3 or MET or EPHB6 or TESK1 or MAP2K6 or FRK or PTK7 or TTK or CLK4 or ITK or PDGFRB or ZAP70 or EPHA4 or TEK or PTK2B or FLT3 or SRMS or MAP2K2 or DYRK2 or KDR or EPHB2 or PDGFRA or EPHA7 or TEC or BLK or MAP2K5 or IGF1R or NTRK3 or ERBB2 or LMTK3 or EPHA2 or ABL2 or DYRK3 or EPHA5 or EGFR or EPHA1 or NTRK2 or FER or MERTK or EPHB1 or KIT or DYRK1A or FGFR4 or JAK1 or DDR2 or RYK or MST1R or LMTK2 or SYK or RET or AXL or SPRYD3 or PBK or MAP2K1 or ROR2 or PTK2 or ALK or INSR or PEAK1 or TNK1 or YES1 or CLK2 or ERBB4 or CLK3 or ENSG00000182319 or FES or CSF1R or EPHB3 or LCK or EPHA10 or ROR1 or EPHB4 or SRC or NTRK1 or DDR1 or INSL3 or LYN

4. HMR_7618, EC 3.1.3.48
   [protein]-tyrosine-phosphate + H2O => [protein]-L-tyrosine + Pi  (cytosol)
   Genes: CDC14C or PTPRN or PTPRU or EYA2 or PTPN3 or PTPN21 or PTPN18 or PTPN23 or CDC14A or DUSP13B or PTPRH or PTPRC or CDC14B or DUSP12 or SSH1 or PTPN4 or MTMR3 or CDKN3 or CDC25B or EYA1 or PTPRS or PTPRZ1 or DUSP3 or PTPMT1 or PTPN5 or DUSP16 or PTPN6 or PTP4A1 or EYA4 or EPM2A or DUSP22 or DNAJC6 or DUSP1 or DUSP4 or PTPRB or PTPN12 or STYXL1 or DUSP9 or PTPRE or PTPRA or DUSP26 or PTPN22 or DUSP5 or DUSP6 or SSH2 or PTPRF or DUSP10 or ACP1 or PTPN7 or DUSP11 or PTPRG or PTPRJ or DUSP15 or PTPRO or PTPN14 or PTPRK or PTPRR or PTPRD or PTPRN2 or DUSP2 or PTPDC1 or EYA3 or CDC25C or DUSP23 or ENSG00000161326 or DUSP19 or PTPN13 or CDC25A or DUSP7 or ENSG00000166157 or DUSP18 or PTPN9 or FRMPD2 or SSH3 or PTPRM or PTPN2 or PTPN11 or PTP4A2 or PTP4A3 or DUSP8 or DUSP28 or DUSP29 or DUSP21 or PTPRT or PTPN1 or STYXL2 or CHMP4A

5. HMR_7619, EC 2.8.2.20
   [protein]-L-tyrosine + PAPS <=> [protein]-tyrosine-O-sulfate + PAP  (cytosol)
   Genes: TPST2 or TPST1

6. HMR_7624, EC 3.2.2.19
   [protein]-omega-N-(ADP-D-ribosyl)-L-arginine + H2O => [protein]-L-arginine + ADP-ribose  (cytosol)
   Genes: ADPRH

7. HMR_7622, EC 3.5.3.15
   [protein]-L-arginine + H2O => [protein]-L-citrulline + NH3  (cytosol)
   Genes: PADI2 or PADI3 or PADI1 or PADI4 or ENSG00000256049

8. HMR_9735
   [protein]-L-citrulline + H2O => citrulline  (cytosol)

9. HMR_7626, EC 3.2.2.19
   H2O + N(omega)-(ADP-D-ribosyl)-L-arginine => ADP-ribose + arginine  (cytosol)
   Genes: ADPRH

10. HMR_7621
   arginine => [protein]-L-arginine + H2O  (cytosol)

Genes: FGR, MATK, DYRK4, BTK, FYN, CLK1, INSRR, MUSK, MAP2K3, FLT4, EPHA3, ROS1, STYK1, TNK2, LTK, ERBB3, MAP2K4, TIE1, FGFR2, FGFR3, TESK2, EPHA8, TXK, MAP2K7, FGFR1, EPHA6, TYRO3, JAK2, ABL1, PTK6, HCK, BMX, FLT1, CSK, DYRK1B, TYK2, JAK3, MET, EPHB6, TESK1, MAP2K6, FRK, PTK7, TTK, CLK4, ITK, PDGFRB, ZAP70, EPHA4, TEK, PTK2B, FLT3, SRMS, MAP2K2, DYRK2, KDR, EPHB2, PDGFRA, EPHA7, TEC, BLK, MAP2K5, IGF1R, NTRK3, ERBB2, LMTK3, EPHA2, ABL2, DYRK3, EPHA5, EGFR, EPHA1, NTRK2, FER, MERTK, EPHB1, KIT, DYRK1A, FGFR4, JAK1, DDR2, RYK, MST1R, LMTK2, SYK, RET, AXL, SPRYD3, PBK, MAP2K1, ROR2, PTK2, ALK, INSR, PEAK1, TNK1, YES1, CLK2, ERBB4, CLK3, ENSG00000182319, FES, CSF1R, EPHB3, LCK, EPHA10, ROR1, EPHB4, SRC, NTRK1, DDR1, INSL3, LYN, CDC14C, PTPRN, PTPRU, EYA2, PTPN3, PTPN21, PTPN18, PTPN23, CDC14A, DUSP13B, PTPRH, PTPRC, CDC14B, DUSP12, SSH1, PTPN4, MTMR3, CDKN3, CDC25B, EYA1, PTPRS, PTPRZ1, DUSP3, PTPMT1, PTPN5, DUSP16, PTPN6, PTP4A1, EYA4, EPM2A, DUSP22, DNAJC6, DUSP1, DUSP4, PTPRB, PTPN12, STYXL1, DUSP9, PTPRE, PTPRA, DUSP26, PTPN22, DUSP5, DUSP6, SSH2, PTPRF, DUSP10, ACP1, PTPN7, DUSP11, PTPRG, PTPRJ, DUSP15, PTPRO, PTPN14, PTPRK, PTPRR, PTPRD, PTPRN2, DUSP2, PTPDC1, EYA3, CDC25C, DUSP23, ENSG00000161326, DUSP19, PTPN13, CDC25A, DUSP7, ENSG00000166157, DUSP18, PTPN9, FRMPD2, SSH3, PTPRM, PTPN2, PTPN11, PTP4A2, PTP4A3, DUSP8, DUSP28, DUSP29, DUSP21, PTPRT, PTPN1, STYXL2, CHMP4A, TPST2, TPST1, PADI2, PADI3, PADI1, PADI4, ENSG00000256049, ADPRH